Generated by homology with MetaCyc database (JunGeng/Microbiota-D3): sucrose biosynthesis I (from photosynthesis)
Organism: Dorea longicatena DSM 13814
4 reactions and 5 genes.

1. fructose-bisphosphate aldolase;fructose-1,6-bisphosphate aldolase;D-fructose-1,6-bisphosphate D-glyceraldehyde-3-phosphate-lyase (glycerone-phosphate-forming);fructose bisphosphate aldolase;D-fructose 1,6-bisphosphate aldolase (F16ALDOLASE-RXN), EC 4.1.2.13
   beta-D-fructose 1,6-bisphosphate <-> glycerone phosphate + D-glyceraldehyde 3-phosphate  (system)
   Genes: fba
   Rhea 14732; KEGG R01068

2. glyceraldehyde-3-phosphate dehydrogenase;NAD-dependent glyceraldehyde-3-phosphate dehydrogenase;NAD+-dependent glyceraldehyde-3-phosphate dehydrogenase;glyceraldehyde 3-phosphate dehydrogenase (GAPOXNPHOSPHN-RXN), EC 1.2.1.12
   D-glyceraldehyde 3-phosphate + NAD+ + phosphate <-> 3-phospho-D-glyceroyl-phosphate + NADH + H+  (system)
   Genes: gap or gap
   Rhea 10303; KEGG R01061

3. phosphoglycerate kinase;3-phosphoglycerate kinase (PHOSGLYPHOS-RXN), EC 2.7.2.3
   ATP + 3-phospho-D-glycerate <-> ADP + 3-phospho-D-glyceroyl-phosphate  (system)
   Genes: NQ508_RS07785 or tpiA
   Rhea 14804; KEGG R01512

4. phosphohexose isomerase;phosphoglucose isomerase;glucose-6-phosphate isomerase;Glucose-6-phosphate isomerase;glucose 6-phosphate isomerase (PGLUCISOM-RXN), EC 5.3.1.9
   D-glucose-6-phosphate <-> beta-D-fructofuranose 6-phosphate  (system)
   Genes: NQ508_RS12605
   Rhea 11819; KEGG R00771